Organism: Bos taurus
Category: Metabolic
Propagated by homology from PW039195

Description:
A triglyceride (TG, triacylglycerol, TAG, or triacylglyceride) is an ester derived from glycerol and three fatty acids. Triglycerides are the main constituents of body fat in humans and other animals, as well as vegetable fat. They are also present in the blood to enable the bidirectional transference of adipose fat and blood glucose from the liver, and are a major component of human skin oils (Wikipedia). De novo biosynthesis of triglycerides is also known as the phosphatidic acid pathway, and it is mainly associated with the liver and adipose tissue. All membrane-localized enzymes are coloured dark green in the image. First, dihydroxyacetone phosphate (or glycerone phosphate) from glycolysis is used by the cytosolic enzyme glycerol-3-phosphate dehydrogenase [NAD(+)] to synthesize sn-glycerol 3-phosphate. Second, the mitochondrial outer membrane enzyme glycerol-3-phosphate acyltransferase esterifies an acyl-group to the sn-1 position of sn-glycerol 3-phosphate to form 1-acyl-sn-glycerol 3-phosphate (lysophosphatidic acid or LPA). The next three steps are localized to the endoplasmic reticulum membrane. The enzyme 1-acyl-sn-glycerol-3-phosphate acyltransferase converts LPA into phosphatidic acid (1,2-diacyl-sn-glycerol 3-phosphate) by esterifying an acyl-group to the sn-2 position of the glycerol backbone. Next, magnesium-dependent phosphatidate phosphatase catalyzes the conversion of phosphatidic acid into diacylglycerol. Last, the enzyme diacylglycerol O-acyltransferase synthesizes triacylglycerol from diacylglycerol and a fatty acyl-CoA.

Proteins:
Glycerol-3-phosphate dehydrogenase [NAD(+)], cytoplasmic (GPD1, Q5EA88); Dihydroxyacetone phosphate acyltransferase (GNPAT, A4IF87); Lipin 1 (LPIN1, E1BPE8); Diacylglycerol O-acyltransferase 1 (DGAT1, Q8MK44); 1-acyl-sn-glycerol-3-phosphate acyltransferase alpha (AGPAT1, Q95JH2)

Metabolites:
Anteisoheneicosanoyl-CoA; Anteisopentadecanoyl-CoA; Coenzyme A; DG(a-21:0/a-15:0/0:0); Dihydroxyacetone phosphate; Glycerol 3-phosphate; Hydrogen Ion; Isohexadecanoyl-CoA; LPA(a-21:0/0:0); NAD; NADH; PA(a-21:0/a-15:0); Phosphate; TG(a-21:0/a-15:0/i-16:0); Water

Steps:
1. NADH + Dihydroxyacetone phosphate + Hydrogen Ion => NAD + Glycerol 3-phosphate; catalysed by Glycerol-3-phosphate dehydrogenase [NAD(+)], cytoplasmic (GPD1)
2. Anteisoheneicosanoyl-CoA + Glycerol 3-phosphate => Coenzyme A + LPA(a-21:0/0:0); catalysed by Dihydroxyacetone phosphate acyltransferase (GNPAT)
3. Transport: LPA(a-21:0/0:0) [Mitochondrial Outer Membrane] => LPA(a-21:0/0:0) [Endoplasmic Reticulum Membrane]
4. Anteisopentadecanoyl-CoA + LPA(a-21:0/0:0) => Coenzyme A + PA(a-21:0/a-15:0); catalysed by 1-acyl-sn-glycerol-3-phosphate acyltransferase alpha (AGPAT1)
5. Water + PA(a-21:0/a-15:0) => DG(a-21:0/a-15:0/0:0) + Phosphate; catalysed by Lipin 1 (LPIN1)
6. DG(a-21:0/a-15:0/0:0) + Isohexadecanoyl-CoA => Coenzyme A + TG(a-21:0/a-15:0/i-16:0); catalysed by Diacylglycerol O-acyltransferase 1 (DGAT1)

Linked pathways:
Glycolysis via Dihydroxyacetone phosphate

References:
PMID 8944226

Pathway: De Novo Triacylglycerol Biosynthesis TG(a-21:0/a-15:0/i-16:0) (SMP0110529, PW111572)